One subsystem of filtered-Reactions.tbl (DriesClose/Validation-PaRMMoSaHN), a genome-scale metabolic model of an organism or community that the file does not name: 6 reactions and 4 genes.

1. L-arogenate hydro-lyase (decarboxylating; L-phenylalanine-forming), EC 4.2.1.51
   H+ + Pretyrosine => H2O + CO2 + L-Phenylalanine  (cytosol)
   Genes: KDHFCO_09950

2. L-Phenylalanine:2-oxoglutarate aminotransferase, EC 2.6.1.1, 2.6.1.57, 2.6.1.27
   2-Oxoglutarate + L-Phenylalanine <=> L-Glutamate + Phenylpyruvate  (cytosol)
   Genes: KDHFCO_00365 or KDHFCO_00920 or KDHFCO_10455

3. L-Tyrosine:2-oxoglutarate aminotransferase, EC 2.6.1.1
   2-Oxoglutarate + L-Tyrosine <=> L-Glutamate + p-hydroxyphenylpyruvate  (cytosol)
   Genes: KDHFCO_00365 or KDHFCO_00920 or KDHFCO_10455

4. 2-keto-4-methylthiobutyrate transamination, EC 2.6.1.57
   L-Glutamate + 4-methylthio 2-oxobutyrate <=> 2-Oxoglutarate + L-Methionine  (cytosol)
   Genes: KDHFCO_10455

5. L-arogenate:2-oxoglutarate aminotransferase, EC 2.6.1.78
   Oxaloacetate + Pretyrosine <=> L-Aspartate + Prephenate  (cytosol)
   Genes: KDHFCO_00365 or KDHFCO_10455

6. prephenate hydro-lyase (decarboxylating; phenylpyruvate-forming), EC 4.2.1.51
   H+ + Prephenate => H2O + CO2 + Phenylpyruvate  (cytosol)
   Genes: KDHFCO_09950

Genes: KDHFCO_09950, KDHFCO_00365, KDHFCO_00920, KDHFCO_10455

Subsystem: L-phenylalanine biosynthesis III (cytosolic, plants)